# Biosynthesis of amino acids - Chondrocystis sp. NIES-4102
KEGG pathway chon01230
Organism: Chondrocystis sp. NIES-4102 (Prokaryotes > Bacteria > Cyanobacteriota > Chondrocystis)
The steps and any description are KEGG's general ones. This genome's genes are matched to them by orthology.
Class: Pathway map

[Valine/isoleucine biosynthesis, pyruvate => valine / 2-oxobutanoate => isoleucine (module M00019, complete in this genome)]
1) Pyruvate => (S)-2-Acetolactate. (S)-2-Acetolactate + CO2 <=> 2 Pyruvate (R00226, EC 2.2.1.6). Catalysed by acetolactate synthase I/II/III large subunit: NIES4102_14100, ilvG (NIES4102_23580); acetolactate synthase I/III small subunit: ilvN (NIES4102_39180).
2) (S)-2-Acetolactate <=> 3-Hydroxy-3-methyl-2-oxobutanoic acid (R05071, EC 1.1.1.86). Catalysed by ketol-acid reductoisomerase: NIES4102_34660.
3) 3-Hydroxy-3-methyl-2-oxobutanoic acid => (R)-2,3-Dihydroxy-3-methylbutanoate. (R)-2,3-Dihydroxy-3-methylbutanoate + NADP+ <=> 3-Hydroxy-3-methyl-2-oxobutanoic acid + NADPH + H+ (R04440, EC 1.1.1.86). Catalysed by ketol-acid reductoisomerase: NIES4102_34660.
- Alternative to steps 2-3: (S)-2-Acetolactate => (R)-2,3-Dihydroxy-3-methylbutanoate. (R)-2,3-Dihydroxy-3-methylbutanoate + NADP+ <=> (S)-2-Acetolactate + NADPH + H+ (R04439, EC 1.1.1.86). Catalysed by ketol-acid reductoisomerase: NIES4102_34660.
4) (R)-2,3-Dihydroxy-3-methylbutanoate => 3-Methyl-2-oxobutanoic acid. (R)-2,3-Dihydroxy-3-methylbutanoate <=> 3-Methyl-2-oxobutanoic acid + H2O (R04441, EC 4.2.1.9). Catalysed by dihydroxy-acid dehydratase: NIES4102_15590.
5) 3-Methyl-2-oxobutanoic acid <=> L-Valine. L-Valine + 2-Oxoglutarate <=> 3-Methyl-2-oxobutanoic acid + L-Glutamate (R01214, EC 2.6.1.42). Catalysed by branched-chain amino acid aminotransferase: NIES4102_18390.
6) New starting compound: 2-Oxobutanoate => (S)-2-Aceto-2-hydroxybutanoate. Pyruvate + 2-Oxobutanoate <=> (S)-2-Aceto-2-hydroxybutanoate + CO2 (R08648, EC 2.2.1.6). Catalysed by acetolactate synthase I/II/III large subunit: NIES4102_14100, ilvG; acetolactate synthase I/III small subunit: ilvN.
7) (S)-2-Aceto-2-hydroxybutanoate <=> (R)-3-Hydroxy-3-methyl-2-oxopentanoate (R05069, EC 1.1.1.86). Catalysed by ketol-acid reductoisomerase: NIES4102_34660.
8) (R)-3-Hydroxy-3-methyl-2-oxopentanoate => (R)-2,3-Dihydroxy-3-methylpentanoate. (R)-2,3-Dihydroxy-3-methylpentanoate + NADP+ <=> (R)-3-Hydroxy-3-methyl-2-oxopentanoate + NADPH + H+ (R05068, EC 1.1.1.86). Catalysed by ketol-acid reductoisomerase: NIES4102_34660.
9) (R)-2,3-Dihydroxy-3-methylpentanoate => (S)-3-Methyl-2-oxopentanoic acid. (R)-2,3-Dihydroxy-3-methylpentanoate <=> (S)-3-Methyl-2-oxopentanoic acid + H2O (R05070, EC 4.2.1.9). Catalysed by dihydroxy-acid dehydratase: NIES4102_15590.
10) (S)-3-Methyl-2-oxopentanoic acid <=> L-Isoleucine. L-Isoleucine + 2-Oxoglutarate <=> (S)-3-Methyl-2-oxopentanoic acid + L-Glutamate (R02199, EC 2.6.1.42). Catalysed by branched-chain amino acid aminotransferase: NIES4102_18390.

[Lysine biosynthesis, DAP aminotransferase pathway, aspartate => lysine (module M00527, complete in this genome)]
1) L-Aspartate => 4-Phospho-L-aspartate. ATP + L-Aspartate <=> ADP + 4-Phospho-L-aspartate (R00480, EC 2.7.2.4). Catalysed by aspartate kinase: NIES4102_35390.
2) 4-Phospho-L-aspartate => L-Aspartate 4-semialdehyde. L-Aspartate 4-semialdehyde + Orthophosphate + NADP+ <=> 4-Phospho-L-aspartate + NADPH + H+ (R02291, EC 1.2.1.11). Catalysed by aspartate-semialdehyde dehydrogenase: NIES4102_35350.
3) L-Aspartate 4-semialdehyde => (2S,4S)-4-Hydroxy-2,3,4,5-tetrahydrodipicolinate. L-Aspartate 4-semialdehyde + Pyruvate <=> (2S,4S)-4-Hydroxy-2,3,4,5-tetrahydrodipicolinate + H2O (R10147, EC 4.3.3.7). Catalysed by 4-hydroxy-tetrahydrodipicolinate synthase: NIES4102_35360.
4) (2S,4S)-4-Hydroxy-2,3,4,5-tetrahydrodipicolinate => 2,3,4,5-Tetrahydrodipicolinate. 2,3,4,5-Tetrahydrodipicolinate + NAD+ + H2O <=> (2S,4S)-4-Hydroxy-2,3,4,5-tetrahydrodipicolinate + NADH + H+ (R04198, EC 1.17.1.8). Catalysed by 4-hydroxy-tetrahydrodipicolinate reductase: NIES4102_33650. Alternatively: 2,3,4,5-Tetrahydrodipicolinate + NADP+ + H2O <=> (2S,4S)-4-Hydroxy-2,3,4,5-tetrahydrodipicolinate + NADPH + H+ (R04199, EC 1.17.1.8). Catalysed by 4-hydroxy-tetrahydrodipicolinate reductase: NIES4102_33650.
5) 2,3,4,5-Tetrahydrodipicolinate => LL-2,6-Diaminoheptanedioate. LL-2,6-Diaminoheptanedioate + 2-Oxoglutarate <=> 2,3,4,5-Tetrahydrodipicolinate + L-Glutamate + H2O (R07613, EC 2.6.1.83). Catalysed by LL-diaminopimelate aminotransferase: NIES4102_03440, NIES4102_11210.
6) LL-2,6-Diaminoheptanedioate <=> meso-2,6-Diaminoheptanedioate (R02735, EC 5.1.1.7). Catalysed by diaminopimelate epimerase: dapF (NIES4102_14040).
7) meso-2,6-Diaminoheptanedioate => L-Lysine. meso-2,6-Diaminoheptanedioate <=> L-Lysine + CO2 (R00451, EC 4.1.1.20). Catalysed by diaminopimelate decarboxylase: NIES4102_21580.

[Glycolysis, core module involving three-carbon compounds (module M00002, complete in this genome)]
1) Glycerone phosphate <=> D-Glyceraldehyde 3-phosphate. D-Glyceraldehyde 3-phosphate <=> Glycerone phosphate (R01015, EC 5.3.1.1). Catalysed by triosephosphate isomerase (TIM): NIES4102_15030.
2) D-Glyceraldehyde 3-phosphate <=> 3-Phospho-D-glyceroyl phosphate. D-Glyceraldehyde 3-phosphate + Orthophosphate + NAD+ <=> 3-Phospho-D-glyceroyl phosphate + NADH + H+ (R01061, EC 1.2.1.12, 1.2.1.59). Catalysed by glyceraldehyde 3-phosphate dehydrogenase (phosphorylating): NIES4102_00290; glyceraldehyde-3-phosphate dehydrogenase (NAD(P)+) (phosphorylating): NIES4102_22850. Alternatively: D-Glyceraldehyde 3-phosphate + Orthophosphate + NADP+ <=> 3-Phospho-D-glyceroyl phosphate + NADPH + H+ (R01063, EC 1.2.1.59). Catalysed by glyceraldehyde-3-phosphate dehydrogenase (NAD(P)+) (phosphorylating): NIES4102_22850.
3) 3-Phospho-D-glyceroyl phosphate <=> 3-Phospho-D-glycerate. ATP + 3-Phospho-D-glycerate <=> ADP + 3-Phospho-D-glyceroyl phosphate (R01512, EC 2.7.2.3). Catalysed by phosphoglycerate kinase: NIES4102_10830.
4) 3-Phospho-D-glycerate <=> 2-Phospho-D-glycerate. 2-Phospho-D-glycerate <=> 3-Phospho-D-glycerate (R01518, EC 5.4.2.12). Catalysed by 2,3-bisphosphoglycerate-independent phosphoglycerate mutase: NIES4102_25950.
5) 2-Phospho-D-glycerate <=> Phosphoenolpyruvate. 2-Phospho-D-glycerate <=> Phosphoenolpyruvate + H2O (R00658, EC 4.2.1.11). Catalysed by enolase 1/2/3: NIES4102_00300.
6) Phosphoenolpyruvate => Pyruvate. ATP + Pyruvate <=> ADP + Phosphoenolpyruvate (R00200, EC 2.7.1.40). Catalysed by pyruvate kinase: NIES4102_32530.

[Tryptophan biosynthesis, chorismate => tryptophan (module M00023, complete in this genome)]
1) Chorismate => Anthranilate. Chorismate + Ammonia <=> Anthranilate + Pyruvate + H2O (R00985, EC 4.1.3.27). Catalysed by anthranilate synthase component I: NIES4102_16000; anthranilate synthase component II: NIES4102_27840. Alternatively: Chorismate + L-Glutamine <=> Anthranilate + Pyruvate + L-Glutamate (R00986, EC 4.1.3.27). Catalysed by anthranilate synthase component I: NIES4102_16000; anthranilate synthase component II: NIES4102_27840.
2) Anthranilate => N-(5-Phospho-D-ribosyl)anthranilate. N-(5-Phospho-D-ribosyl)anthranilate + Diphosphate <=> Anthranilate + 5-Phospho-alpha-D-ribose 1-diphosphate (R01073, EC 2.4.2.18). Catalysed by anthranilate phosphoribosyltransferase: NIES4102_05930.
3) N-(5-Phospho-D-ribosyl)anthranilate <=> 1-(2-Carboxyphenylamino)-1-deoxy-D-ribulose 5-phosphate (R03509, EC 5.3.1.24). Catalysed by phosphoribosylanthranilate isomerase: trpF (NIES4102_29380).
4) 1-(2-Carboxyphenylamino)-1-deoxy-D-ribulose 5-phosphate => Indoleglycerol phosphate. 1-(2-Carboxyphenylamino)-1-deoxy-D-ribulose 5-phosphate <=> Indoleglycerol phosphate + CO2 + H2O (R03508, EC 4.1.1.48). Catalysed by indole-3-glycerol phosphate synthase: NIES4102_25660.
5) Indoleglycerol phosphate => L-Tryptophan. L-Serine + Indoleglycerol phosphate <=> L-Tryptophan + D-Glyceraldehyde 3-phosphate + H2O (R02722, EC 4.2.1.20). Catalysed by tryptophan synthase alpha chain: trpA (NIES4102_15050); tryptophan synthase beta chain: NIES4102_05200.

[Threonine biosynthesis, aspartate => homoserine => threonine (module M00018, complete in this genome)]
1) L-Aspartate => 4-Phospho-L-aspartate. Reaction R00480 (NIES4102_35390), as in step 1 of module M00527.
2) 4-Phospho-L-aspartate => L-Aspartate 4-semialdehyde. Reaction R02291 (NIES4102_35350), as in step 2 of module M00527.
3) L-Aspartate 4-semialdehyde => L-Homoserine. L-Homoserine + NAD+ <=> L-Aspartate 4-semialdehyde + NADH + H+ (R01773, EC 1.1.1.3). Catalysed by homoserine dehydrogenase: thrA (NIES4102_04400). Alternatively: L-Homoserine + NADP+ <=> L-Aspartate 4-semialdehyde + NADPH + H+ (R01775, EC 1.1.1.3). Catalysed by homoserine dehydrogenase: thrA.
4) L-Homoserine => O-Phospho-L-homoserine. ATP + L-Homoserine <=> ADP + O-Phospho-L-homoserine (R01771, EC 2.7.1.39). Catalysed by homoserine kinase: NIES4102_34990.
5) O-Phospho-L-homoserine => L-Threonine. O-Phospho-L-homoserine + H2O <=> L-Threonine + Orthophosphate (R01466, EC 4.2.3.1). Catalysed by threonine synthase: NIES4102_33120, NIES4102_34390.

[Ornithine biosynthesis, glutamate => ornithine (module M00028, complete in this genome)]
1) L-Glutamate => N-Acetyl-L-glutamate. Acetyl-CoA + L-Glutamate <=> CoA + N-Acetyl-L-glutamate (R00259, EC 2.3.1.1). Catalysed by glutamate N-acetyltransferase / amino-acid N-acetyltransferase: argJ (NIES4102_18600).
2) N-Acetyl-L-glutamate => N-Acetyl-L-glutamate 5-phosphate. ATP + N-Acetyl-L-glutamate <=> ADP + N-Acetyl-L-glutamate 5-phosphate (R02649, EC 2.7.2.8). Catalysed by acetylglutamate kinase: NIES4102_24060.
3) N-Acetyl-L-glutamate 5-phosphate => N-Acetyl-L-glutamate 5-semialdehyde. N-Acetyl-L-glutamate 5-semialdehyde + Orthophosphate + NADP+ <=> N-Acetyl-L-glutamate 5-phosphate + NADPH + H+ (R03443, EC 1.2.1.38). Catalysed by N-acetyl-gamma-glutamyl-phosphate reductase: argC (NIES4102_00590).
4) N-Acetyl-L-glutamate 5-semialdehyde => N-Acetylornithine. N-Acetylornithine + 2-Oxoglutarate <=> N-Acetyl-L-glutamate 5-semialdehyde + L-Glutamate (R02283, EC 2.6.1.11). Catalysed by acetylornithine/N-succinyldiaminopimelate aminotransferase: NIES4102_38490.
5) N-Acetylornithine => L-Ornithine. N-Acetylornithine + L-Glutamate <=> L-Ornithine + N-Acetyl-L-glutamate (R02282, EC 2.3.1.35). Catalysed by glutamate N-acetyltransferase / amino-acid N-acetyltransferase: argJ.

[Pentose phosphate pathway, non-oxidative phase, fructose-6P => ribose-5P (module M00007, complete in this genome)]
1) D-Fructose 6-phosphate + D-Glyceraldehyde 3-phosphate <=> D-Erythrose 4-phosphate + D-Xylulose 5-phosphate (R01067, EC 2.2.1.1). Catalysed by transketolase: NIES4102_36710.
2) D-Erythrose 4-phosphate + D-Fructose 6-phosphate <=> Sedoheptulose 7-phosphate + D-Glyceraldehyde 3-phosphate. Sedoheptulose 7-phosphate + D-Glyceraldehyde 3-phosphate <=> D-Erythrose 4-phosphate + D-Fructose 6-phosphate (R08575, EC 2.2.1.2). Catalysed by transaldolase: NIES4102_01960, talC (NIES4102_15560), tal (NIES4102_18450).
3) Sedoheptulose 7-phosphate + D-Glyceraldehyde 3-phosphate <=> D-Ribose 5-phosphate + D-Xylulose 5-phosphate (R01641, EC 2.2.1.1). Catalysed by transketolase: NIES4102_36710.
4) D-Xylulose 5-phosphate <=> D-Ribulose 5-phosphate. D-Ribulose 5-phosphate <=> D-Xylulose 5-phosphate (R01529, EC 5.1.3.1). Catalysed by ribulose-phosphate 3-epimerase: rpe (NIES4102_35030).
5) D-Ribulose 5-phosphate <=> D-Ribose 5-phosphate. D-Ribose 5-phosphate <=> D-Ribulose 5-phosphate (R01056, EC 5.3.1.6). Catalysed by ribose 5-phosphate isomerase A: rpiA (NIES4102_20310).

[Citrate cycle, first carbon oxidation, oxaloacetate => 2-oxoglutarate (module M00010, complete in this genome)]
1) Oxaloacetate + Acetyl-CoA => Citrate. Citrate + CoA <=> Acetyl-CoA + H2O + Oxaloacetate (R00351, EC 2.3.3.5). Catalysed by 2-methylcitrate synthase: NIES4102_12520.
2) Citrate => Isocitrate. Citrate <=> cis-Aconitate + H2O (R01325, EC 4.2.1.3). Catalysed by aconitate hydratase 2 / 2-methylisocitrate dehydratase: acnB (NIES4102_05170). Then: Isocitrate <=> cis-Aconitate + H2O (R01900, EC 4.2.1.3). Catalysed by aconitate hydratase 2 / 2-methylisocitrate dehydratase: acnB. Alternatively: Citrate <=> Isocitrate (R01324, EC 4.2.1.3). Catalysed by aconitate hydratase 2 / 2-methylisocitrate dehydratase: acnB.
3) Isocitrate => 2-Oxoglutarate. Isocitrate + NADP+ <=> Oxalosuccinate + NADPH + H+ (R01899, EC 1.1.1.42). Catalysed by isocitrate dehydrogenase: NIES4102_29530. Then: Oxalosuccinate <=> 2-Oxoglutarate + CO2 (R00268, EC 1.1.1.42). Catalysed by isocitrate dehydrogenase: NIES4102_29530. Alternatively: Isocitrate + NADP+ <=> 2-Oxoglutarate + CO2 + NADPH + H+ (R00267, EC 1.1.1.42). Catalysed by isocitrate dehydrogenase: NIES4102_29530.

[Proline biosynthesis, glutamate => proline (module M00015, complete in this genome)]
1) L-Glutamate => L-Glutamyl 5-phosphate. ATP + L-Glutamate <=> ADP + L-Glutamyl 5-phosphate (R00239, EC 2.7.2.11). Catalysed by glutamate 5-kinase: NIES4102_16110.
2) L-Glutamyl 5-phosphate => L-Glutamate 5-semialdehyde. L-Glutamate 5-semialdehyde + Orthophosphate + NADP+ <=> L-Glutamyl 5-phosphate + NADPH + H+ (R03313, EC 1.2.1.41). Catalysed by glutamate-5-semialdehyde dehydrogenase: NIES4102_10720, NIES4102_24970.
3) L-Glutamate 5-semialdehyde => (S)-1-Pyrroline-5-carboxylate. L-Glutamate 5-semialdehyde <=> (S)-1-Pyrroline-5-carboxylate + H2O (R03314). Non-enzymatic.
4) (S)-1-Pyrroline-5-carboxylate => L-Proline. L-Proline + NADP+ <=> (S)-1-Pyrroline-5-carboxylate + NADPH + H+ (R01251, EC 1.5.1.2). Catalysed by pyrroline-5-carboxylate reductase: proC (NIES4102_02440).

[Arginine biosynthesis, ornithine => arginine (module M00844, complete in this genome)]
1) Carbamoyl phosphate + L-Ornithine => L-Citrulline. Carbamoyl phosphate + L-Ornithine <=> Orthophosphate + L-Citrulline (R01398, EC 2.1.3.3). Catalysed by ornithine carbamoyltransferase: NIES4102_26850.
2) L-Citrulline + L-Aspartate => N-(L-Arginino)succinate. ATP + L-Citrulline + L-Aspartate <=> AMP + Diphosphate + N-(L-Arginino)succinate (R01954, EC 6.3.4.5). Catalysed by argininosuccinate synthase: NIES4102_05140.
3) N-(L-Arginino)succinate => L-Arginine + Fumarate. N-(L-Arginino)succinate <=> Fumarate + L-Arginine (R01086, EC 4.3.2.1). Catalysed by argininosuccinate lyase: NIES4102_23390.

[Cysteine biosynthesis, serine => cysteine (module M00021, complete in this genome)]
1) L-Serine => O-Acetyl-L-serine. L-Serine + Acetyl-CoA <=> O-Acetyl-L-serine + CoA (R00586, EC 2.3.1.30). Catalysed by serine O-acetyltransferase: NIES4102_01280, NIES4102_01290, NIES4102_12460, NIES4102_38320.
2) O-Acetyl-L-serine + Hydrogen sulfide => L-Cysteine. O-Acetyl-L-serine + Hydrogen sulfide <=> L-Cysteine + Acetate (R00897, EC 2.5.1.47). Catalysed by cysteine synthase: cysK (NIES4102_02310), NIES4102_19350.

[Histidine biosynthesis, PRPP => histidine (module M00026, partly present)]
1) 5-Phospho-alpha-D-ribose 1-diphosphate => 1-(5-Phospho-D-ribosyl)-ATP. 1-(5-Phospho-D-ribosyl)-ATP + Diphosphate <=> ATP + 5-Phospho-alpha-D-ribose 1-diphosphate (R01071, EC 2.4.2.17). Catalysed by ATP phosphoribosyltransferase: hisG (NIES4102_38120); ATP phosphoribosyltransferase regulatory subunit: NIES4102_13520.
2) 1-(5-Phospho-D-ribosyl)-ATP => Phosphoribosyl-AMP. 1-(5-Phospho-D-ribosyl)-ATP + H2O <=> Phosphoribosyl-AMP + Diphosphate (R04035, EC 3.6.1.31). Catalysed by phosphoribosyl-AMP cyclohydrolase / phosphoribosyl-ATP pyrophosphohydrolase: hisIE (NIES4102_37780).
3) Phosphoribosyl-AMP => 5-(5-Phospho-D-ribosylaminoformimino)-1-(5-phosphoribosyl)-imidazole-4-carboxamide. Phosphoribosyl-AMP + H2O <=> 5-(5-Phospho-D-ribosylaminoformimino)-1-(5-phosphoribosyl)-imidazole-4-carboxamide (R04037, EC 3.5.4.19). Catalysed by phosphoribosyl-AMP cyclohydrolase / phosphoribosyl-ATP pyrophosphohydrolase: hisIE.
4) 5-(5-Phospho-D-ribosylaminoformimino)-1-(5-phosphoribosyl)-imidazole-4-carboxamide <=> N-(5'-Phospho-D-1'-ribulosylformimino)-5-amino-1-(5''-phospho-D-ribosyl)-4-imidazolecarboxamide (R04640, EC 5.3.1.16). Catalysed by phosphoribosylformimino-5-aminoimidazole carboxamide ribotide isomerase: hisA (NIES4102_11280).
5) N-(5'-Phospho-D-1'-ribulosylformimino)-5-amino-1-(5''-phospho-D-ribosyl)-4-imidazolecarboxamide => D-erythro-1-(Imidazol-4-yl)glycerol 3-phosphate. N-(5'-Phospho-D-1'-ribulosylformimino)-5-amino-1-(5''-phospho-D-ribosyl)-4-imidazolecarboxamide + L-Glutamine <=> D-erythro-1-(Imidazol-4-yl)glycerol 3-phosphate + 1-(5'-Phosphoribosyl)-5-amino-4-imidazolecarboxamide + L-Glutamate (R04558, EC 4.3.2.10). Catalysed by imidazole glycerol-phosphate synthase subunit HisF: NIES4102_28370; imidazole glycerol-phosphate synthase subunit HisH: hisH (NIES4102_12260).
6) D-erythro-1-(Imidazol-4-yl)glycerol 3-phosphate => 3-(Imidazol-4-yl)-2-oxopropyl phosphate. D-erythro-1-(Imidazol-4-yl)glycerol 3-phosphate <=> 3-(Imidazol-4-yl)-2-oxopropyl phosphate + H2O (R03457, EC 4.2.1.19). Catalysed by imidazoleglycerol-phosphate dehydratase: NIES4102_25850.
7) 3-(Imidazol-4-yl)-2-oxopropyl phosphate => L-Histidinol phosphate. L-Histidinol phosphate + 2-Oxoglutarate <=> 3-(Imidazol-4-yl)-2-oxopropyl phosphate + L-Glutamate (R03243, EC 2.6.1.9). Catalysed by histidinol-phosphate aminotransferase: NIES4102_25370.
8) L-Histidinol phosphate => L-Histidinol. Reaction R03013. No gene is listed for this step.
9) L-Histidinol => L-Histidinal. L-Histidinol + NAD+ <=> L-Histidinal + NADH + H+ (R03012, EC 1.1.1.23). Catalysed by histidinol dehydrogenase: hisD (NIES4102_01770).
10) L-Histidinal => L-Histidine. L-Histidinal + H2O + NAD+ <=> L-Histidine + NADH + H+ (R01163, EC 1.1.1.23). Catalysed by histidinol dehydrogenase: hisD.

[Shikimate pathway, phosphoenolpyruvate + erythrose-4P => chorismate (module M00022, partly present)]
1) Phosphoenolpyruvate + D-Erythrose 4-phosphate => 2-Dehydro-3-deoxy-D-arabino-heptonate 7-phosphate. Phosphoenolpyruvate + D-Erythrose 4-phosphate + H2O <=> 2-Dehydro-3-deoxy-D-arabino-heptonate 7-phosphate + Orthophosphate (R01826, EC 2.5.1.54). Catalysed by 3-deoxy-7-phosphoheptulonate synthase: NIES4102_34340; 3-deoxy-7-phosphoheptulonate synthase: NIES4102_04880.
2) 2-Dehydro-3-deoxy-D-arabino-heptonate 7-phosphate => 3-Dehydroquinate. 2-Dehydro-3-deoxy-D-arabino-heptonate 7-phosphate <=> 3-Dehydroquinate + Orthophosphate (R03083, EC 4.2.3.4). Catalysed by 3-dehydroquinate synthase: NIES4102_20260.
3) 3-Dehydroquinate => 3-Dehydroshikimate. 3-Dehydroquinate <=> 3-Dehydroshikimate + H2O (R03084, EC 4.2.1.10). Catalysed by 3-dehydroquinate dehydratase II: NIES4102_30540.
4) 3-Dehydroshikimate => Shikimate. Reaction R02413. No gene is listed for this step.
5) Shikimate => Shikimate 3-phosphate. ATP + Shikimate <=> ADP + Shikimate 3-phosphate (R02412, EC 2.7.1.71). Catalysed by shikimate kinase: aroK (NIES4102_24050).
6) Shikimate 3-phosphate => 5-O-(1-Carboxyvinyl)-3-phosphoshikimate. Phosphoenolpyruvate + Shikimate 3-phosphate <=> Orthophosphate + 5-O-(1-Carboxyvinyl)-3-phosphoshikimate (R03460, EC 2.5.1.19). Catalysed by 3-phosphoshikimate 1-carboxyvinyltransferase: aroA (NIES4102_36220).
7) 5-O-(1-Carboxyvinyl)-3-phosphoshikimate => Chorismate. 5-O-(1-Carboxyvinyl)-3-phosphoshikimate <=> Chorismate + Orthophosphate (R01714, EC 4.2.3.5). Catalysed by chorismate synthase: NIES4102_05560.

[Phenylalanine biosynthesis, chorismate => phenylpyruvate => phenylalanine (module M00024, partly present)]
1) Chorismate <=> Prephenate (R01715, EC 5.4.99.5). Catalysed by chorismate mutase: NIES4102_26560.
2) Prephenate => Phenylpyruvate. Prephenate <=> Phenylpyruvate + H2O + CO2 (R01373, EC 4.2.1.51). Catalysed by prephenate dehydratase: NIES4102_36990.
3) Phenylpyruvate => L-Phenylalanine. L-Phenylalanine + 2-Oxoglutarate <=> Phenylpyruvate + L-Glutamate (R00694, EC 2.6.1.1, 2.6.1.9). Catalysed by aspartate aminotransferase: NIES4102_24930; histidinol-phosphate aminotransferase: NIES4102_25370.

[Isoleucine biosynthesis, pyruvate => 2-oxobutanoate (module M00535, partly present)]
1) Pyruvate => (R)-2-Methylmalate. Reaction R07399. No gene is listed for this step.
2) (R)-2-Methylmalate => 2-Methylmaleate. (R)-2-Methylmalate <=> 2-Methylmaleate + H2O (R03896, EC 4.2.1.35). Catalysed by 3-isopropylmalate/(R)-2-methylmalate dehydratase large subunit: NIES4102_05430; 3-isopropylmalate/(R)-2-methylmalate dehydratase small subunit: NIES4102_29440.
3) 2-Methylmaleate => D-erythro-3-Methylmalate. 2-Methylmaleate + H2O <=> D-erythro-3-Methylmalate (R03898, EC 4.2.1.35). Catalysed by 3-isopropylmalate/(R)-2-methylmalate dehydratase large subunit: NIES4102_05430; 3-isopropylmalate/(R)-2-methylmalate dehydratase small subunit: NIES4102_29440.
4) D-erythro-3-Methylmalate => 2-Oxobutanoate. 2-Oxobutanoate + CO2 + NADH + H+ <=> D-erythro-3-Methylmalate + NAD+ (R00994, EC 1.1.1.85). Catalysed by 3-isopropylmalate dehydrogenase: NIES4102_34550.

[Formaldehyde assimilation, ribulose monophosphate pathway (module M00345, partly present)]
1) D-Ribulose 5-phosphate + Formaldehyde <=> D-arabino-Hex-3-ulose 6-phosphate. Reaction R05338. No gene is listed for this step.
2) D-arabino-Hex-3-ulose 6-phosphate <=> D-Fructose 6-phosphate. Reaction R05339. No gene is listed for this step.
3) D-Fructose 6-phosphate <=> D-Fructose 1,6-bisphosphate. ATP + D-Fructose 6-phosphate <=> ADP + D-Fructose 1,6-bisphosphate (R00756, EC 2.7.1.11). Catalysed by ATP-dependent phosphofructokinase / diphosphate-dependent phosphofructokinase: NIES4102_24940.
4) D-Fructose 1,6-bisphosphate <=> D-Glyceraldehyde 3-phosphate. D-Fructose 1,6-bisphosphate <=> Glycerone phosphate + D-Glyceraldehyde 3-phosphate (R01068, EC 4.1.2.13). Catalysed by fructose-bisphosphate aldolase, class II: NIES4102_27510.

[Further reactions]
- N-Succinyl-2-L-amino-6-oxoheptanedioate => N-Succinyl-LL-2,6-diaminoheptanedioate. N-Succinyl-LL-2,6-diaminoheptanedioate + 2-Oxoglutarate <=> N-Succinyl-2-L-amino-6-oxoheptanedioate + L-Glutamate (R04475, EC 2.6.1.17). Catalysed by acetylornithine/N-succinyldiaminopimelate aminotransferase: NIES4102_38490.
- L-Homocysteine => L-Methionine. 5-Methyltetrahydrofolate + L-Homocysteine <=> Tetrahydrofolate + L-Methionine (R00946, EC 2.1.1.13). Catalysed by 5-methyltetrahydrofolate--homocysteine methyltransferase: NIES4102_25160.
- L-Threonine => 2-Oxobutanoate. L-Threonine <=> 2-Oxobutanoate + Ammonia (R00996, EC 4.3.1.19). Catalysed by threonine dehydratase: NIES4102_08220.
- L-Methionine => S-Adenosyl-L-methionine. Orthophosphate + Diphosphate + S-Adenosyl-L-methionine <=> ATP + L-Methionine + H2O (R00177, EC 2.5.1.6). Catalysed by S-adenosylmethionine synthetase: NIES4102_35980.
- 3-Phospho-D-glycerate <=> 3-Phosphonooxypyruvate. 3-Phospho-D-glycerate + NAD+ <=> 3-Phosphonooxypyruvate + NADH + H+ (R01513, EC 1.1.1.95). Catalysed by D-3-phosphoglycerate dehydrogenase / 2-oxoglutarate reductase: NIES4102_29790.
- 3-(4-Hydroxyphenyl)pyruvate => L-Tyrosine. L-Tyrosine + 2-Oxoglutarate <=> 3-(4-Hydroxyphenyl)pyruvate + L-Glutamate (R00734, EC 2.6.1.1, 2.6.1.9). Catalysed by aspartate aminotransferase: NIES4102_24930; histidinol-phosphate aminotransferase: NIES4102_25370.
- L-Arogenate => L-Phenylalanine. L-Arogenate <=> L-Phenylalanine + H2O + CO2 (R00691, EC 4.2.1.51). Catalysed by prephenate dehydratase: NIES4102_36990.
- D-Ribose 5-phosphate => 5-Phospho-alpha-D-ribose 1-diphosphate. ATP + D-Ribose 5-phosphate <=> AMP + 5-Phospho-alpha-D-ribose 1-diphosphate (R01049, EC 2.7.6.1). Catalysed by ribose-phosphate pyrophosphokinase: NIES4102_30190.
- 3-Methyl-2-oxobutanoic acid => alpha-Isopropylmalate. alpha-Isopropylmalate + CoA <=> Acetyl-CoA + 3-Methyl-2-oxobutanoic acid + H2O (R01213, EC 2.3.3.13). Catalysed by 2-isopropylmalate synthase: NIES4102_06270, NIES4102_13010.
- alpha-Isopropylmalate => (2R,3S)-3-Isopropylmalate. (2R,3S)-3-Isopropylmalate <=> alpha-Isopropylmalate (R10170, EC 4.2.1.33). Catalysed by 3-isopropylmalate/(R)-2-methylmalate dehydratase large subunit: NIES4102_05430; 3-isopropylmalate/(R)-2-methylmalate dehydratase small subunit: NIES4102_29440.
- (2R,3S)-3-Isopropylmalate => 4-Methyl-2-oxopentanoate. (2R,3S)-3-Isopropylmalate + NAD+ <=> 4-Methyl-2-oxopentanoate + CO2 + NADH + H+ (R10052, EC 1.1.1.85). Catalysed by 3-isopropylmalate dehydrogenase: NIES4102_34550.
- L-Aspartate <=> Oxaloacetate. L-Aspartate + 2-Oxoglutarate <=> Oxaloacetate + L-Glutamate (R00355, EC 2.6.1.1). Catalysed by aspartate aminotransferase: NIES4102_24930.
- L-Aspartate => L-Asparagine. ATP + L-Aspartate + L-Glutamine + H2O <=> AMP + Diphosphate + L-Asparagine + L-Glutamate (R00578, EC 6.3.5.4). Catalysed by asparagine synthase (glutamine-hydrolysing): asnB_1 (NIES4102_01120), asnB_2 (NIES4102_01160).
- L-Glutamate => L-Glutamine. ATP + L-Glutamate + Ammonia <=> ADP + Orthophosphate + L-Glutamine (R00253, EC 6.3.1.2). Catalysed by glutamine synthetase: NIES4102_11750, glnN (NIES4102_11760).
- Glycine <=> L-Serine. 5,10-Methylenetetrahydrofolate + Glycine + H2O <=> Tetrahydrofolate + L-Serine (R00945, EC 2.1.2.1). Catalysed by glycine hydroxymethyltransferase: NIES4102_37350.
- L-Serine => Pyruvate. L-Serine <=> Pyruvate + Ammonia (R00220, EC 4.3.1.19). Catalysed by threonine dehydratase: NIES4102_08220.
- (S)-1-Pyrroline-5-carboxylate => L-Proline. L-Proline + NAD+ <=> (S)-1-Pyrroline-5-carboxylate + NADH + H+ (R01248, EC 1.5.1.2). Catalysed by pyrroline-5-carboxylate reductase: proC.
- O-Phospho-L-serine => L-Cysteine. O-Phospho-L-serine + Hydrogen sulfide <=> L-Cysteine + Orthophosphate (R07274, EC 2.5.1.47). Catalysed by cysteine synthase: cysK, NIES4102_19350.
- L-Histidinol => L-Histidine. L-Histidinol + 2 NAD+ + H2O <=> L-Histidine + 2 NADH + 2 H+ (R01158, EC 1.1.1.23). Catalysed by histidinol dehydrogenase: hisD.
- L-Leucine <=> 4-Methyl-2-oxopentanoate. L-Leucine + 2-Oxoglutarate <=> 4-Methyl-2-oxopentanoate + L-Glutamate (R01090, EC 2.6.1.42). Catalysed by branched-chain amino acid aminotransferase: NIES4102_18390.

[Modules complete in this genome]
- Lysine biosynthesis, DAP aminotransferase pathway, aspartate => lysine (M00527)
- Valine/isoleucine biosynthesis, pyruvate => valine / 2-oxobutanoate => isoleucine (M00019)
- Cysteine biosynthesis, serine => cysteine (M00021)
- Tryptophan biosynthesis, chorismate => tryptophan (M00023)
- Ornithine biosynthesis, glutamate => ornithine (M00028)
- Citrate cycle, first carbon oxidation, oxaloacetate => 2-oxoglutarate (M00010)
- Glycolysis, core module involving three-carbon compounds (M00002)
- PRPP biosynthesis, ribose-5P => PRPP (M00005)
- Pentose phosphate pathway, non-oxidative phase, fructose-6P => ribose-5P (M00007)
- Proline biosynthesis, glutamate => proline (M00015)
- Threonine biosynthesis, aspartate => homoserine => threonine (M00018)
- Isoleucine biosynthesis, threonine => 2-oxobutanoate => isoleucine (M00570)
- Leucine biosynthesis, 2-oxoisovalerate => 2-oxoisocaproate (M00432)
- Arginine biosynthesis, ornithine => arginine (M00844)
